One subsystem of bin_5_unicycler (gzampieri/coco_paper), a genome-scale metabolic model of an organism or community that the file does not name: 4 reactions and 2 genes.
The model file names no subsystems; reactions are grouped by the subsystem or pathway that their identifiers have in BiGG, VMH, KEGG or MetaCyc, so a group may be only a fragment of its pathway.

reaction | equation | compartment | EC | gene rule | PMID
Galactarate dehydratase | D Galactarate => H2O + 5 Dehydro 4 deoxy D glucarate | cytosol | 4.2.1.42 | bin_5_unicycler__1_1167 | -
5 dehydro 4 deoxyglucarate aldolase | 5 Dehydro 4 deoxy D glucarate => Pyruvate + 2 Hydroxy 3 oxopropanoate | cytosol | 4.1.2.20 | - | -
2 hydroxy 3 oxopropionate reductase  NAD | (R)-Glycerate + NAD+ <=> H+ + NADH + 2 Hydroxy 3 oxopropanoate | cytosol | 1.1.1, 1.1.1.60 | bin_5_unicycler__1_173 | -
Methyl cis aconitase | 2-Methylcitrate <=> Methylisocitrate | cytosol | - | - | -

Genes: bin_5_unicycler__1_1167, bin_5_unicycler__1_173

Subsystem: Carbohydrates and related molecules